Pyrimidine synthesis in Bifidobacterium breve JCM 7019
Subsystem of AGORA2 Bifidobacterium breve JCM 7019, a genome-scale metabolic model of Bifidobacterium breve JCM 7019, version 2.01. It holds 10 reactions and 18 genes.

reaction | equation | compartment | EC | gene rule | PMID
Carbamoyl-Phosphate Synthase (Glutamine-Hydrolysing) | 2 ATP + L-glutamine + H2O + Bicarbonate => 2 ADP + Carbamoyl phosphate + L-glutamate + 2 H+ + phosphate | cytosol | 6.3.5.5 | B7019_RS03050 and B7019_RS03045 | -
aspartate carbamoyltransferase | L-aspartate + Carbamoyl phosphate => N-Carbamoyl-L-aspartate + H+ + phosphate | cytosol | 2.1.3.2 | B7019_RS05245 or B7019_RS05250 | -
Dihydroorotase | (S)-dihydroorotate + H2O <=> N-Carbamoyl-L-aspartate + H+ | cytosol | 3.5.2.3 | B7019_RS05255 | -
CTP Synthase (Glutamine) | ATP + L-glutamine + H2O + UTP => ADP + CTP + L-glutamate + 2 H+ + phosphate | cytosol | 6.3.4.2 | B7019_RS04505 | -
dihydoorotic acid dehydrogenase (quinone8) | (S)-dihydroorotate + Ubiquinone-8 => Orotate + Ubiquinol-8 | cytosol | 1.3.5.2 | (B7019_RS05270 and B7019_RS05265) or (B7019_RS02220 or B7019_RS09350) | -
Orotidine-5-phosphate pyrophosphate phosphoribosyltransferase | Orotate + 5-Phospho-alpha-D-ribose 1-diphosphate => Orotidine 5-phosphate + Diphosphate | cytosol | 2.4.2.10 | B7019_RS05275 | -
Orotidine-5-Phosphate Decarboxylase | H+ + Orotidine 5-phosphate => CO2 + UMP | cytosol | 4.1.1.23 | B7019_RS05260 or B7019_RS03055 | -
dihydroorotic acid (menaquinone-8) | (S)-dihydroorotate + Menaquinone 8 => Menaquinol 8 + Orotate | cytosol | 1.3.5.2 | (B7019_RS05270 and B7019_RS05265) or (B7019_RS09350 or B7019_RS02220) | -
Uridine Kinase (ATP:Uridine) | ATP + Uridine => ADP + H+ + UMP | cytosol | 2.7.1.213, 2.7.1.48 | - | -
yUMP synthetase | alpha-D-Ribose 5-phosphate + uracil <=> H2O + Pseudouridine 5-phosphate | cytosol | 4.2.1.70 | (B7019_RS08505 and B7019_RS08550) or (B7019_RS02435 and unknown gene and B7019_RS05525 and unknown gene and B7019_RS07060 and unknown gene) | -

Genes: B7019_RS05245, B7019_RS05250, B7019_RS03050, B7019_RS03045, B7019_RS04505, B7019_RS05270, B7019_RS05265, B7019_RS02220, B7019_RS09350, B7019_RS05255, B7019_RS05260, B7019_RS03055, B7019_RS05275, B7019_RS08505, B7019_RS08550, B7019_RS02435, B7019_RS05525, B7019_RS07060